purine deoxyribonucleosides degradation II in Phycisphaera mikurensis
Subsystem of Phycisphaera-mikurensis (paromita98/RECONSTRUCTION-OF-GENOME-SCALE-METABOLIC-MODEL), a genome-scale metabolic model of Phycisphaera mikurensis. It holds 11 reactions.

1. Adenosine:phosphate alpha-D-ribosyltransferase (rxn01138_c0), EC 2.4.2.1
   Phosphate + Adenosine <=> Adenine + Ribose 1-phosphate  (cytosol)
   KEGG R01561; MetaNetX MNXR103343

2. Deoxyadenosine:orthophosphate ribosyltransferase (rxn01859_c0), EC 2.4.2.1
   Phosphate + Deoxyadenosine <=> Adenine + deoxyribose-1-phosphate  (cytosol)
   KEGG R02557; MetaNetX MNXR103344

3. Deoxyguanosine:orthophosphate ribosyltransferase (rxn01446_c0), EC 2.4.2.1
   Phosphate + Deoxyguanosine <=> Guanine + deoxyribose-1-phosphate  (cytosol)
   KEGG R01969; MetaNetX MNXR103346

4. guanosine:phosphate alpha-D-ribosyltransferase (rxn01548_c0), EC 2.4.2.1
   Phosphate + Guanosine <=> Ribose 1-phosphate + Guanine  (cytosol)
   KEGG R02147; MetaNetX MNXR103345

5. inosine:phosphate alpha-D-ribosyltransferase (rxn01358_c0), EC 2.4.2.1
   Phosphate + Inosine <=> Ribose 1-phosphate + HYXN  (cytosol)
   KEGG R01863; MetaNetX MNXR103347

6. Deoxyinosine:orthophosphate ribosyltransferase (rxn01985_c0), EC 2.4.2.1
   Phosphate + Deoxyinosine <=> HYXN + deoxyribose-1-phosphate  (cytosol)
   KEGG R02748; MetaNetX MNXR103348

7. deoxyuridine:orthophosphate 2-deoxy-D-ribosyltransferase (rxn01799_c0), EC 2.4.2.1
   Phosphate + Deoxyuridine <=> Uracil + deoxyribose-1-phosphate  (cytosol)
   KEGG R02484; MetaNetX MNXR97818

8. purine-nucleoside:phosphate ribosyltransferase (rxn01684_c0), EC 2.4.2.1
   Phosphate + Nebularine <=> Ribose 1-phosphate + Purine  (cytosol)
   KEGG R08368; MetaNetX MNXR103350

9. N-Ribosylnicotinamide:orthophosphate ribosyltransferase (rxn01646_c0), EC 2.4.2.1
   Phosphate + N-Ribosylnicotinamide => H+ + Ribose 1-phosphate + Nicotinamide  (cytosol)
   KEGG R02294; MetaNetX MNXR103048

10. Nicotinate D-ribonucleoside:orthophosphate ribosyltransferase (rxn01647_c0), EC 2.4.2.1
   Phosphate + Nicotinate D-ribonucleoside => H+ + Ribose 1-phosphate + Niacin  (cytosol)
   KEGG R02295; MetaNetX MNXR102011

11. Xanthosine:orthophosphate ribosyltransferase (rxn01649_c0), EC 2.4.2.1
   Phosphate + Xanthosine => Ribose 1-phosphate + XAN  (cytosol)
   KEGG R02297; MetaNetX MNXR103349